One subsystem of Shewanella_SEED_model (YongNie-PKU/GSMM-models), a genome-scale metabolic model of an organism or community that the file does not name: 18 reactions and 11 genes.
The model file names no subsystems; reactions are grouped by the subsystem or pathway that their identifiers have in BiGG, VMH, KEGG or MetaCyc, so a group may be only a fragment of its pathway.

1. phosphoenolpyruvate D arabinose 5 phosphate C 1 carboxyvinyltransferase phosphate hydrolysing 2 carboxy 2 oxoethyl forming, EC 2.5.1.55, 4.1.2.16
   H2O + Phosphoenolpyruvate + D-Arabinose5-phosphate → Phosphate + 3-Deoxy-D-manno-octulosonate8-phosphate  (cytosol_0)
   Genes: ABI40233.1

2. 3-Deoxy-D-manno-octulosonate-8-phosphate 8-phosphohydrolase, EC 3.1.3.45
   H2O + 3-Deoxy-D-manno-octulosonate8-phosphate → Phosphate + KDO  (cytosol_0)
   Genes: ABI37757.1

3. CTP:3-deoxy-D-manno-octulosonate cytidylyltransferase, EC 2.7.7.38
   CTP + KDO → PPi + H+ + CMP-KDO  (cytosol_0)
   Genes: ABI38925.1 or ABI39707.1

4. CMP 3 deoxy D manno oct 2 ulosonate lipid IVA 3 deoxy D manno oct 2 ulosonate transferase, EC 2.4.99.12
   Lipid IV(A) + CMP-KDO → CMP + H+ + KDO-lipid IV(A)  (cytosol_0)
   Genes: unknown gene

5. CMP 3 deoxy D manno oct 2 ulosonate KDO lipid IVA 3 deoxy D manno oct 2 ulosonate transferase, EC 2.4.99.13
   KDO-lipid IV(A) + CMP-KDO → H+ + CMP + kdo2-lipid iva  (cytosol_0)
   Genes: unknown gene

6. Endotoxin Synthesis (lauroyl transferase), EC 2.3.1.-, 2.3.1.241
   kdo2-lipid iva + Dodecanoyl-ACP → Lauroyl-KDO2-lipid IV(A) + ACP  (cytosol_0)
   Genes: ABI40158.1

7. Endotoxin Synthesis (myristoyl transferase), EC 2.3.1.-
   Lauroyl-KDO2-lipid IV(A) + Myristoyl-ACP → ACP + kdo2-lipid a  (cytosol_0)
   Genes: unknown gene

8. 3 Hydroxytetradecanoly acyl carrier protein UDP N acetyl glucosamine 3 O 3 hydroxytetradecanoyltransferase, EC 2.3.1.129
   UDP-N-acetylglucosamine + H+ + HMA → UDP-3-O-(beta-hydroxymyristoyl)-N-acetylglucosamine + ACP  (cytosol_0)
   Genes: ABI39700.1

9. UDP 3 O 3R 3 hydroxymyristoyl N acetylglucosamine amidohydrolase, EC 3.5.1.108
   H2O + UDP-3-O-(beta-hydroxymyristoyl)-N-acetylglucosamine ⇌ Acetate + UDP-3-O-(beta-hydroxymyristoyl)-D-glucosamine  (cytosol_0)
   Genes: ABI40629.1

10. 3R 3 hydroxymyristoyl acyl carrier protein UDP 3 O 3R 3 hydroxymyristoyl alpha D glucosamine N acetyltransferase, EC 2.3.1.191
   UDP-3-O-(beta-hydroxymyristoyl)-D-glucosamine + HMA → UDP-2,3-bis(3-hydroxytetradecanoyl)glucosamine + ACP  (cytosol_0)
   Genes: ABI39702.1

11. UDP 2 3 bis3 hydroxytetradecanoylglucosamine 2 3 bis 3 hydroxytetradecanoyl alpha D glucosaminyl 1 phosphate 2 3 bis3 hydroxytetradecanoyl glucosaminyltransferase, EC 2.4.1.182
   UDP-2,3-bis(3-hydroxytetradecanoyl)glucosamine + Lipid X ⇌ UDP + Lipid A disaccharide  (cytosol_0)
   Genes: ABI39699.1

12. ATP 2 3 2 3 tetrakis3 hydroxytetradecanoyl D glucosaminyl beta D 1 6 glucosaminyl alpha phosphate 4 O phosphotransferase, EC 2.7.1.130
   ATP + Lipid A disaccharide ⇌ ADP + H+ + Lipid IV(A)  (cytosol_0)
   Genes: ABI39492.1

13. UDP 2 3 bis3R 3 hydroxymyristoyl alpha D glucosamine 2 3 bis3R 3 hydroxymyristoyl beta D glucosaminyl 1 phosphate phosphohydrolase, EC 3.6.1.54
   H2O + UDP-2,3-bis(3-hydroxytetradecanoyl)glucosamine → 2 H+ + UMP + Lipid X  (cytosol_0)
   Genes: ABI39571.1

14. D glycero beta D manno heptose 7 phosphate aldose ketose isomerase, EC 5.3.1.28
   Sedoheptulose7-phosphate → D-Glycero-D-manno-heptose7-phosphate  (cytosol_0)
   Genes: unknown gene

15. ATP D glycero beta D manno heptose 7 phosphate 1 phosphotransferase, EC 2.7.1.167
   ATP + D-Glycero-D-manno-heptose7-phosphate → ADP + D-Glycero-D-manno-heptose1-7-bisphosphate + H+  (cytosol_0)
   Genes: unknown gene

16. D glycero beta D manno heptose 1 7 bisphosphate 7 phosphohydrolase, EC 3.1.3.82
   H2O + D-Glycero-D-manno-heptose1-7-bisphosphate → D-Glycero-D-manno-heptose1-phosphate + Phosphate  (cytosol_0)
   Genes: unknown gene

17. ATP D glycero beta D manno heptose 1 phosphate adenylyltransferase, EC 2.7.7.70
   D-Glycero-D-manno-heptose1-phosphate + ATP → ADP-D-glycero-D-manno-heptose + PPi  (cytosol_0)
   Genes: unknown gene

18. ADP-D-glycero-D-manno-heptose 6-epimerase, EC 5.1.3.20
   ADP-D-glycero-D-manno-heptose → ADP-L-glycero-D-manno-heptose  (cytosol_0)
   Genes: unknown gene

Genes: ABI39492.1, ABI40233.1, ABI37757.1, ABI39699.1, ABI39702.1, ABI40629.1, ABI38925.1, ABI39707.1, ABI40158.1, ABI39700.1, ABI39571.1

Subsystem: Lipopolysaccharide biosynthesis